Eubacterium_rectale_M104_1_kbase_refined (hzauzqy/Exogenous-Nutrients): Citric acid cycle
Organism: an organism or community that the file does not name
14 reactions and 9 genes.

reaction | equation | compartment | EC | gene rule | PMID
aconitase (half-reaction A, Citrate hydro-lyase) | Citrate <=> cis-Aconitate + H2O | cytosol | 4.2.1.3 | Eubacterium_rectale_M104_1.fna_assembly.RAST.CDS.174 | -
aconitase (half-reaction B, Isocitrate hydro-lyase) | cis-Aconitate + H2O <=> Isocitrate | cytosol | 4.2.1.3 | Eubacterium_rectale_M104_1.fna_assembly.RAST.CDS.174 | -
isocitrate dehydrogenase NAD | Isocitrate + NAD+ <=> 2-Oxoglutarate + CO2 + NADH | cytosol | 1.1.1.286, 1.1.1.41 | - | -
isocitrate dehydrogenase (NADP) | Isocitrate + NADP+ <=> 2-Oxoglutarate + CO2 + NADPH | cytosol | 1.1.1.42 | - | -
Oxaloacetate synthase, reversible | Citrate + CoA + H+ <=> Acetyl-CoA + H2O + Oxaloacetate | cytosol | - | Eubacterium_rectale_M104_1.fna_assembly.RAST.CDS.1961 or Eubacterium_rectale_M104_1.fna_assembly.RAST.CDS.37 or Eubacterium_rectale_M104_1.fna_assembly.RAST.CDS.3319 | -
Malate Dehydrogenase | L-malate + NAD+ <=> H+ + NADH + Oxaloacetate | cytosol | 1.1.1.299, 1.1.1.37 | - | -
phosphoenolpyruvate carboxykinase | ATP + Oxaloacetate <=> ADP + CO2 + Phosphoenolpyruvate | cytosol | - | Eubacterium_rectale_M104_1.fna_assembly.RAST.CDS.3290 | -
succinate dehyrdogenase | FADH2 + Ubiquinone-8 <=> FAD + Ubiquinol-8 | cytosol | - | - | -
fumarate reductase | Fumarate + Menaquinol 8 => Menaquinone 8 + Succinate | cytosol | - | - | -
succinate dehydrogenase | FAD + Succinate <=> FADH2 + Fumarate | cytosol | 1.3.5.1 | - | -
fumarate reductase | 2-Demethylmenaquinol 8 + Fumarate => 2-Demethylmenaquinone 8 + Succinate | cytosol | 1.3.99.1 | - | -
succinate dehydrogenase (irreversible) | Ubiquinone-8 + Succinate => Fumarate + Ubiquinol-8 | cytosol | - | - | -
fumarate reductase | Fumarate + Ubiquinol-8 => Ubiquinone-8 + Succinate | cytosol | - | - | -
Fumarase | Fumarate + H2O <=> L-malate | cytosol | 4.2.1.2 | Eubacterium_rectale_M104_1.fna_assembly.RAST.CDS.3056 or Eubacterium_rectale_M104_1.fna_assembly.RAST.CDS.1314 or Eubacterium_rectale_M104_1.fna_assembly.RAST.CDS.3057 or Eubacterium_rectale_M104_1.fna_assembly.RAST.CDS.1315 | -

Genes: Eubacterium_rectale_M104_1.fna_assembly.RAST.CDS.174, Eubacterium_rectale_M104_1.fna_assembly.RAST.CDS.3056, Eubacterium_rectale_M104_1.fna_assembly.RAST.CDS.1314, Eubacterium_rectale_M104_1.fna_assembly.RAST.CDS.3057, Eubacterium_rectale_M104_1.fna_assembly.RAST.CDS.1315, Eubacterium_rectale_M104_1.fna_assembly.RAST.CDS.1961, Eubacterium_rectale_M104_1.fna_assembly.RAST.CDS.37, Eubacterium_rectale_M104_1.fna_assembly.RAST.CDS.3319, Eubacterium_rectale_M104_1.fna_assembly.RAST.CDS.3290